# Cardiolipin Biosynthesis CL(13:0/14:0/a-17:0/i-19:0) (PW227403)

Organism: Homo sapiens
Category: Metabolic

## Summary
Cardiolipin (CL) is an important component of the inner mitochondrial membrane where it constitutes about 20% of the total lipid composition. It is essential for the optimal function of numerous enzymes that are involved in mitochondrial energy metabolism (Wikipedia). Cardiolipin biosynthesis occurs mainly in the mitochondria, but there also exists an alternative synthesis route for CDP-diacylglycerol that takes place in the endoplasmic reticulum. This second route may supplement this pathway. All membrane-localized enzymes are coloured dark green in the image. First, dihydroxyacetone phosphate (or glycerone phosphate) from glycolysis is used by the cytosolic enzyme glycerol-3-phosphate dehydrogenase [NAD(+)] to synthesize sn-glycerol 3-phosphate. Second, the mitochondrial outer membrane enzyme glycerol-3-phosphate acyltransferase esterifies an acyl-group to the sn-1 position of sn-glycerol 3-phosphate to form 1-acyl-sn-glycerol 3-phosphate (lysophosphatidic acid or LPA). Third, the enzyme 1-acyl-sn-glycerol-3-phosphate acyltransferase converts LPA into phosphatidic acid (PA or 1,2-diacyl-sn-glycerol 3-phosphate) by esterifying an acyl-group to the sn-2 position of the glycerol backbone. PA is then transferred to the inner mitochondrial membrane to continue cardiolipin synthesis. Fourth, magnesium-dependent phosphatidate cytidylyltransferase catalyzes the conversion of PA into CDP-diacylglycerol. Fifth, CDP-diacylglycerol--glycerol-3-phosphate 3-phosphatidyltransferase synthesizes phosphatidylglycerophosphate (PGP). Sixth, phosphatidylglycerophosphatase and protein-tyrosine phosphatase dephosphorylates PGP to form phosphatidylglycerol (PG). Last, cardiolipin synthase catalyzes the synthesis of cardiolipin by transferring a phosphatidyl group from a second CDP-diacylglycerol to PG. It requires a divalent metal cation cofactor.

## Reactions among these elements
1. Dihydroxyacetone phosphate + NADH => Glycerol 3-phosphate + NAD; enzyme: Glycerol-3-phosphate dehydrogenase [NAD(+)], cytoplasmic (GPD1)

## Proteins
Glycerol-3-phosphate dehydrogenase [NAD(+)], cytoplasmic (GPD1, P21695); 1-Acyl-sn-glycerol-3-phosphate acyltransferase epsilon (AGPAT5, Q9NUQ2); Phosphatidate cytidylyltransferase 2 (CDS2, O95674); CDP-diacylglycerol--glycerol-3-phosphate 3-phosphatidyltransferase, mitochondrial (PGS1, Q32NB8); Phosphatidylglycerophosphatase and protein-tyrosine phosphatase 1 (PTPMT1, Q8WUK0); Cardiolipin synthase (CRLS1, Q9UJA2); Glycerol-3-phosphate acyltransferase

## Genes in the diagram
GPAM

## Metabolites
CDP-DG(a-17:0/i-19:0); Coenzyme A; Cytidine monophosphate; Cytidine triphosphate; Dihydroxyacetone phosphate; Glycerol 3-phosphate; Hydrogen Ion; NAD; NADH; PG(16:0/16:0); Phosphate; Pyrophosphate; Tetradecanoyl-CoA ; Tridecanoyl-CoA; Water

## References
PMID 16678169, PMID 21173190, PMID 22409430, PMID 18238778, PMID 16460752